Afipia (asaldivar93/cobra): Reactions with no subsystem (part 1 of 6)
Organism: an organism or community that the file does not name
1248 reactions and 2859 genes.

1. _5_FORMYL_THF_CYCLO_LIGASE_RXN
   ATP + 5-Formyltetrahydrofolate => 5,10-Methenyltetrahydrofolate + ADP + Phosphate  (cytosol)
   Genes: YER183C or AT5G13050 or G-7102 or EG11158

2. _METHYLENETHFDEHYDROG_NADP_RXN
   5,10-Methylenetetrahydrofolate + NADP+ <=> 5,10-Methenyltetrahydrofolate + NADPH  (cytosol)
   Genes: G-12417 or G-161 or G-3001 or G-3106 or G-6721 or HS02138 or G-55159 or EG10328

3. _METHENYLTHFCYCLOHYDRO_RXN
   5,10-Methenyltetrahydrofolate + H2O <=> 10-Formyltetrahydrofolate + H+  (cytosol)
   Genes: G-12417 or G-161 or G-3003 or G-3106 or G-6721 or HS02138 or G-55159 or HS00858 or EG10328

4. _GART_RXN
   N1-(5-Phospho-D-ribosyl)glycinamide + 10-Formyltetrahydrofolate <=> N2-Formyl-N1-(5-phospho-D-ribosyl)glycinamide + H+ + 5,6,7,8-Tetrahydrofolate  (cytosol)
   Genes: YDR408C or HS08358 or EG10799

5. _FGAMSYN_RXN
   ATP + N2-Formyl-N1-(5-phospho-D-ribosyl)glycinamide + L-Glutamine + H2O <=> H+ + L-Glutamate + ADP + Phosphate + Phosphoribosylformylglycineamidine  (cytosol)
   Genes: YGR061C or HS11329 or EG10797

6. _AIRS_RXN
   ATP + Phosphoribosylformylglycineamidine <=> H+ + ADP + Phosphate + 5-Aminoimidazole ribonucleotide  (cytosol)
   Genes: YGL234W or HS08358 or EG10798

7. _RXN0_742
   5-Aminoimidazole ribonucleotide + ATP + Bicarbonate => 2 H+ + 5-phosphoribosyl-5-carboxyaminoimidazole + ADP + Phosphate  (cytosol)
   Genes: EG10796

8. _RXN0_743
   5-phosphoribosyl-5-carboxyaminoimidazole => 5-amino-1-(5-phospho-D-ribosyl)imidazole-4-carboxylate  (cytosol)
   Genes: EG10793

9. _SAICARSYN_RXN
   ATP + 5-amino-1-(5-phospho-D-ribosyl)imidazole-4-carboxylate + 1-deoxy-1-(N6-lysino)-D-fructose => H+ + ADP + Phosphate + (S)-2-[5-Amino-1-(5-phospho-D-ribosyl)imidazole-4-carboxamido]succinate  (cytosol)
   Genes: YAR015W or HS05155 or EG10791

10. _AICARSYN_RXN
   (S)-2-[5-Amino-1-(5-phospho-D-ribosyl)imidazole-4-carboxamido]succinate <=> Fumarate + 5-Amino-1-(5-Phospho-D-ribosyl)imidazole-4-carboxamide  (cytosol)
   Genes: YLR359W or HS02059 or G-34506 or EG11314

11. _AICARTRANSFORM_RXN
   5-Amino-1-(5-Phospho-D-ribosyl)imidazole-4-carboxamide + 10-Formyltetrahydrofolate <=> 5-Formamido-1-(5-phospho-D-ribosyl)imidazole-4-carboxamide + 5,6,7,8-Tetrahydrofolate  (cytosol)
   Genes: YMR120C or YLR028C or HS06490 or EG10795

12. _IMPCYCLOHYDROLASE_RXN
   5-Formamido-1-(5-phospho-D-ribosyl)imidazole-4-carboxamide => IMP + H2O  (cytosol)
   Genes: G-11183 or YMR120C or YLR028C or HS06490 or EG10795

13. _IMP_DEHYDROG_RXN
   IMP + H2O + NAD+ <=> (9-D-Ribosylxanthine)-5'-phosphate + NADH + H+  (cytosol)
   Genes: IMPDH or HS02896 or HS11242 or EG10421

14. _XMPXAN_RXN
   (9-D-Ribosylxanthine)-5'-phosphate + H2O => Xanthosine + Phosphate  (cytosol)
   Genes: HS01216 or HS05981

15. _XANTHOSINEPHOSPHORY_RXN
   Xanthosine + Phosphate <=> Xanthine + Alpha-D-Ribose 1-phosphate  (cytosol)
   Genes: HS02151 or G85 or EG12159

16. _RXN0_5199
   Guanosine + Phosphate <=> Guanine + Alpha-D-Ribose 1-phosphate  (cytosol)
   Genes: HS02151 or G-44360 or G85 or EG10222 or EG12159

17. _GUANINE_DEAMINASE_RXN
   H+ + H2O + Guanine => Ammonia + Xanthine  (cytosol)
   Genes: HS04276 or G-17949 or G7502

18. _RXN0_901
   Xanthine + NAD+ + H2O => Urate + NADH + H+  (cytosol)
   Genes: G-11600 or AT4G34890 or G-10707 or HS08270 or G7487 or G7486 or G7485

19. _RXN0_1321
   Guanine34-in-tRNAs + 7-aminomethyl-7-deazaguanine <=> a 7-aminomethyl-7-deazaguanine at position 34 of a tRNA containing GUN anticodon + Guanine  (cytosol)
   Genes: G12WB-2962 or EG10996

20. _RXN0_1342
   (S)-S-adenosyl-L-methionine + a 7-aminomethyl-7-deazaguanine at position 34 of a tRNA containing GUN anticodon <=> an epoxyqueuosine at position 34 of a tRNA containing GUN anticodon + Adenine + L-Methionine + H+  (cytosol)
   Genes: G12WB-2964 or EG10812

21. _RXN_11319
   (S)-S-adenosyl-L-methionine + L-Tyrosine + NADPH <=> Dehydroglycine + P-Cresol + 5'-Deoxyadenosine + L-Methionine + NADP+ + H+  (cytosol)
   Genes: EG11590

22. _RXN0_6734
   (S)-S-adenosyl-L-methionine + 1-O-(methylphosphinato)-5-O-phosphonato-alpha-D-ribofuranose + A(H2) <=> 5-phosphonato-alpha-D-ribose cyclic-1,2-phosphate + Methane + 5'-Deoxyadenosine + L-Methionine + H+ + A  (cytosol)
   Genes: EG10719

23. _GLUCONATE_2_DEHYDROGENASE_RXN
   D-Gluconate + A => 2-Dehydro-D-gluconate + A(H2)  (cytosol)
   Genes: G-15999 or G-15998 or G-15997 or G-15994 or G-15995 or G-15996

24. _DEHYDOGLUCONOKINASE_RXN
   2-Dehydro-D-gluconate + ATP => H+ + 6-Phospho-2-dehydro-D-gluconate + ADP  (cytosol)

25. _11143_RXN
   6-Phospho-2-dehydro-D-gluconate + NADH + H+ => 6-Phospho-D-gluconate + NAD+  (cytosol)

26. _6PGLUCONDEHYDROG_RXN
   6-Phospho-D-gluconate + NAD+ => D-Ribulose 5-phosphate + CO2 + NADH  (cytosol)

27. _RIB5PISOM_RXN
   D-Ribose 5-phosphate <=> D-Ribulose 5-phosphate  (cytosol)
   Genes: G-395 or EG11827 or EG11443

28. _PHOSPHORIBULOKINASE_RXN
   D-Ribulose 5-phosphate + ATP <=> H+ + D-Ribulose 1,5-bisphosphate + ADP  (cytosol)
   Genes: G-396 or AT1G32060

29. _RIBULOSE_BISPHOSPHATE_CARBOXYLASE_RXN
   CO2 + D-Ribulose 1,5-bisphosphate + H2O => 2 3-Phospho-D-glycerate + 2 H+  (cytosol)
   Genes: G-526 or G-527 or G-10107 or G-10114 or AT5G38430 or AT1G67090 or AT5G38410 or ATCG00490 or AT5G38420 Closed in the default model.

30. _3PGAREARR_RXN
   3-Phospho-D-glycerate <=> D-Glycerate 2-phosphate  (cytosol)
   Genes: G-202 or G-3786 or G-3787 or G-9857 or G-11105 or G-11106 or SYNPCC7942_0485 or EG12296

31. _RXN_15513
   3-Phospho-D-glycerate <=> D-Glycerate 2-phosphate  (cytosol)
   Genes: EG11699 or YKL152C or HS09121 or HS10286 or HS10491 or G-3784

32. _2PGADEHYDRAT_RXN
   D-Glycerate 2-phosphate <=> Phosphoenolpyruvate + H2O  (cytosol)
   Genes: G-223 or G-203 or G-3282 or G-9181 or AT2G36530 or G-9856 or G-128 or G-9979 or G-11103 or HS01152 or HS10646 or HS03116 or YHR174W or SYNPCC7942_0639 or EG10258

33. _PEPDEPHOS_RXN
   H+ + Phosphoenolpyruvate + ADP => Pyruvate + ATP  (cytosol)
   Genes: G-3769 or G-3768 or G-9182 or G-9933 or G-9971 or HS07088 or HS00906 or SYNPCC7942_0098 or EG10804 or EG10803

34. _4_HYDROXY_2_KETOPIMELATE_LYSIS_RXN
   (4S)-4-hydroxy-2-oxoheptanedioate <=> Succinic semialdehyde + Pyruvate  (cytosol)
   Genes: G-2007

35. _DIHYDRODIPICSYN_RXN
   Pyruvate + L-Aspartate 4-semialdehyde => (2S,4S)-4-hydroxy-2,3,4,5-tetrahydrodipicolinate(2-) + H2O + H+  (cytosol)
   Genes: G-4942 or G-5065 or GM-DAPA or BSU16770 or EG10205

36. _RXN_14014
   (2S,4S)-4-hydroxy-2,3,4,5-tetrahydrodipicolinate(2-) + NADH + H+ => (2S)-2,3,4,5-tetrahydropyridine-2,6-dicarboxylate + NAD+ + H2O  (cytosol)
   Genes: G-5068 or G-4943 or G185E-7022 or EG10206

37. _TETHYDPICSUCC_RXN
   H2O + (2S)-2,3,4,5-tetrahydropyridine-2,6-dicarboxylate + Succinyl-CoA => N-Succinyl-2-L-amino-6-oxoheptanedioate + CoA  (cytosol)
   Genes: EG10207

38. _SUCCINYLDIAMINOPIMTRANS_RXN
   L-Glutamate + N-Succinyl-2-L-amino-6-oxoheptanedioate => 2-Oxoglutarate + N-Succinyl-LL-2,6-diaminoheptanedioate  (cytosol)
   Genes: G-5001 or EG10946 or EG10066

39. _ACETYLORNTRANSAM_RXN
   L-Glutamate + N-Acetyl-L-glutamate 5-semialdehyde <=> N2-Acetyl-L-ornithine + 2-Oxoglutarate  (cytosol)
   Genes: G-292 or YOL140W or G-8985 or EG10361 or G6944 or EG10066

40. _ISOCITDEH_RXN
   (+)-threo-isocitric acid + NADP+ <=> 2-Oxoglutarate + CO2 + NADPH  (cytosol)
   Genes: EG10489 or G-9207 or G-12551 or AT1G65930 or G-10013 or G185E-7615 or HP0027 or YLR174W or HS06502 or HS00021

41. _HISTAMINOTRANS_RXN
   3-(Imidazol-4-yl)-2-oxopropyl phosphate + L-Glutamate <=> L-Histidinol phosphate + 2-Oxoglutarate  (cytosol)
   Genes: G-212 or G-276 or EG10446

42. _BRANCHED_CHAINAMINOTRANSFERILEU_RXN
   L-Glutamate + (S)-3-Methyl-2-oxopentanoate <=> L-Isoleucine + 2-Oxoglutarate  (cytosol)
   Genes: G-9096 or YHR208W or G-9241 or G-9245 or EG10497

43. _BRANCHED_CHAINAMINOTRANSFERLEU_RXN
   L-Leucine + 2-Oxoglutarate <=> L-Glutamate + 4-Methyl-2-oxopentanoate  (cytosol)
   Genes: G-9096 or YHR208W or G-9241 or EG11040 or EG10497

44. _2KETO_4METHYL_PENTANOATE_DEHYDROG_RXN
   4-Methyl-2-oxopentanoate + CoA + NAD+ <=> Isovaleryl-CoA + CO2 + NADH  (cytosol)
   Genes: HS11696 or HS11695 or HS11697 or G-9089 or G-9088 or G-9091 or G-9092 or HS01727

45. _RXN0_2301
   Isovaleryl-CoA + ETF-Oxidized + H+ <=> 3-Methylbut-2-enoyl-CoA + ETF-Reduced  (cytosol)
   Genes: G-12368 or G-9098 or EG11811

46. _METHYLCROTONYL_COA_CARBOXYLASE_RXN
   3-Methylbut-2-enoyl-CoA + Bicarbonate + ATP <=> 3-Methylglutaconyl-CoA + ADP + Phosphate + H+  (cytosol)
   Genes: HS01269 or HS05575 or G-12380 or G-12381

47. _METHYLGLUTACONYL_COA_HYDRATASE_RXN
   H2O + 3-Methylglutaconyl-CoA <=> (3S)-3-hydroxy-3-methylglutaryl-CoA  (cytosol)
   Genes: HS07490 or G-12377 or G-43710

48. _HYDROXYMETHYLGLUTARYL_COA_LYASE_RXN
   (3S)-3-hydroxy-3-methylglutaryl-CoA => Acetoacetate + Acetyl-CoA  (cytosol)
   Genes: G-9191 or HS04116 or G-12374

49. _2839_RXN
   Butanoyl-CoA + Acetoacetate => 1-butanoate + Acetoacetyl-CoA  (cytosol)
   Genes: G-105 or G-106

50. _RXN_11662
   Acetoacetyl-CoA + NADH + H+ <=> (S)-3-Hydroxybutanoyl-CoA + NAD+  (cytosol)
   Genes: G-97 or G-15030 or G-14640 or G-44560

51. _RXN_11667
   (S)-3-Hydroxybutanoyl-CoA => H2O + Crotonoyl-CoA  (cytosol)
   Genes: G-98 or G-10256 or G-15030 or G-9169

52. _BUTYRYL_COA_DEHYDROGENASE_RXN
   Crotonoyl-CoA + ETF-Reduced => Butanoyl-CoA + ETF-Oxidized + H+  (cytosol)
   Genes: G-93 or G-9255 or G-10257 or HS04619 Closed in the default model.

53. _PHOSPHATE_BUTYRYLTRANSFERASE_RXN
   Butanoyl-CoA + Phosphate => Butanoyl phosphate + CoA  (cytosol)
   Genes: G-99

54. _BUTYRATE_KINASE_RXN
   Butanoyl phosphate + ADP => 1-butanoate + ATP  (cytosol)
   Genes: G-100

55. _R11_RXN
   Butanoyl-CoA + Acetate => 1-butanoate + Acetyl-CoA  (cytosol)
   Genes: G-10261

56. _N_ACETYLTRANSFER_RXN
   L-Glutamate + Acetyl-CoA => H+ + N-Acetyl-L-glutamate + CoA  (cytosol)
   Genes: G-289 or YJL071W or G18NG-12357 or YMR062C or EG10063

57. _ACETYLGLUTKIN_RXN
   N-Acetyl-L-glutamate + ATP <=> N-Acetyl-L-glutamyl 5-phosphate + ADP  (cytosol)
   Genes: G-290 or YER069W or EG10064

58. _N_ACETYLGLUTPREDUCT_RXN
   H+ + N-Acetyl-L-glutamyl 5-phosphate + NADPH <=> N-Acetyl-L-glutamate 5-semialdehyde + NADP+ + Phosphate  (cytosol)
   Genes: G-291 or YER069W or EG10065

59. _PYRUFLAVREDUCT_RXN
   Acetyl-CoA + CO2 + H+ + 2 Reduced ferredoxin => CoA + 2 Oxidized ferredoxin + Pyruvate  (cytosol)
   Genes: G-9949 or G-227 or G-226 or G-225 or G-224 or G-9190 or G-9189 or G-9188 or G-9187 or G-9214 or G-9213 or G-9212 or G-9211 or G-9210 or G-9249 or G-9248 or G-9247 or G-9246 or G-10134 or G-11102 or G-11101 or G-11100 or G-11099 or GIO2-1744 or G-9244

60. _2_OXOGLUTARATE_SYNTHASE_RXN
   CO2 + H+ + 2 Reduced ferredoxin + Succinyl-CoA <=> 2-Oxoglutarate + CoA + 2 Oxidized ferredoxin  (cytosol)
   Genes: HP0591 or HP0590 or HP0589 or HP0588 or G-9205 or G-9204 or G-9742 or G-9741 or G-9740 or G-9739 or G185E-6687 or G185E-6686 or G-9244

61. _RXN_7774
   H+ + 2-Oxoglutarate => Succinic semialdehyde + CO2  (cytosol)
   Genes: G-10533 or G-14847

62. _SUCCSEMIALDDEHYDROG_RXN
   Succinic semialdehyde + NADP+ + H2O => Succinate + NADPH + 2 H+  (cytosol)
   Genes: G185E-4354 or G-12089 or G-14848 or G-14940 or EG11329

63. _ISOCIT_CLEAV_RXN
   (+)-threo-isocitric acid <=> Glyoxylate + Succinate  (cytosol)
   Genes: AT3G21720 or G185E-4594 or EG10022

64. _MALSYN_RXN
   Acetyl-CoA + H2O + Glyoxylate => H+ + L-Malate + CoA  (cytosol)
   Genes: G185E-6032 or AT5G03860 or YNL117W or YIR031C or G-16070 or HS04862 or EG20080 or EG10023

65. _MALATE_DEH_RXN
   Oxaloacetate + NADH + H+ <=> L-Malate + NAD+  (cytosol)
   Genes: G-3283 or G185E-5411 or G-9929 or HS07366 or AT5G09660 or AT1G53240 or AT2G22780 or G-15177 or G-15187 or AT3G47520 or HS00361 or G-17775 or EG10576

66. _FUMHYDR_RXN
   L-Malate <=> Fumarate + H2O  (cytosol)
   Genes: HP1325 or G185E-5263 or HS01735 or AT5G50950 or G-17782 or EG10357 or EG10356 or EG11162 or G6903 or EG10358

67. _MALEATE_ISOMERASE_RXN
   Maleate <=> Fumarate  (cytosol)
   Genes: G-80470 or G-11929 or G1G01-4207 or G-43957 or G-43970

68. _ASPARTASE_RXN
   Ammonia + Fumarate => 1-deoxy-1-(N6-lysino)-D-fructose  (cytosol)
   Genes: EG10095

69. _ARGSUCCINSYN_RXN
   1-deoxy-1-(N6-lysino)-D-fructose + L-Citrulline + ATP => H+ + N(omega)-(L-Arginino)succinate + Diphosphate + AMP  (cytosol)
   Genes: G-294 or YOL058W or HS05425

70. _ARGSUCCINLYA_RXN
   N(omega)-(L-Arginino)succinate => L-Arginine + Fumarate  (cytosol)
   Genes: G-295 or YHR018C or HS10034 or EG11223

71. _ARGINASE_RXN
   H2O + L-Arginine => Urea + Ornithine  (cytosol)
   Genes: G-288 or HS04231 or HS01388 or YPL111W or G-9005 or AT4G08900 or G-11434 or G-11435

72. _ORNCARBAMTRANSFER_RXN
   Ornithine + Carbamoyl phosphate <=> H+ + L-Citrulline + Phosphate  (cytosol)
   Genes: G-293 or G-185 or G-149 or YJL088W or HS00516 or AT1G75330 or G-17817 or EG10067 or EG10069

73. _ACETYLORNDEACET_RXN
   N2-Acetyl-L-ornithine + H2O <=> Ornithine + Acetate  (cytosol)
   Genes: G-298 or EG11286

74. _ACETATEKIN_RXN
   ADP + Acetyl phosphate <=> ATP + Acetate  (cytosol)
   Genes: G-103 or G-383 or G-229 or G-154 or G-10260 or GIO2-1257 or STM2468 or STM2469 or G-58764 or EG11809 or EG10027

75. _ACETOACETYL_COA_TRANSFER_RXN
   Acetate + Acetoacetyl-CoA => Acetyl-CoA + Acetoacetate  (cytosol)
   Genes: G-105 or G-106 or EG11669 or EG11670

76. _ACETOACETATE_DECARBOXYLASE_RXN
   Acetoacetate + H+ => Acetone + CO2  (cytosol)
   Genes: G-104

77. _ISOPROPANOL_DEHYDROGENASE_NADP__RXN
   Acetone + NADPH + H+ => 2-Propanol + NADP+  (cytosol)
   Genes: HS08983 or G-14637

78. _RXNI_2
   Succinyl-CoA + Acetoacetate => Succinate + Acetoacetyl-CoA  (cytosol)
   Genes: HP0691 or HP0692 or HS01447

79. _ACETYL_COA_ACETYLTRANSFER_RXN
   2 Acetyl-CoA <=> Acetoacetyl-CoA + CoA  (cytosol)
   Genes: EG11672 or G-44561 or G-17752 or AT5G48230 or AT5G47720 or G-14620 or G-15031 or G-10356 or G-10255 or HS01167 or HS04399 or G-9968 or YPL028W or G-96 or G-80394 or G-80637

80. _RXN_5901
   Acetoacetyl-CoA + NADPH + H+ => (3R)-3-Hydroxybutanoyl-CoA + NADP+  (cytosol)
   Genes: G-9969 or G-10357 or G-14621

81. _3_HYDROXBUTYRYL_COA_DEHYDRATASE_RXN
   (3R)-3-Hydroxybutanoyl-CoA <=> Crotonoyl-CoA + H2O  (cytosol)
   Genes: G6708

82. _RXN_8957
   Crotonoyl-CoA + CO2 + NADPH => (2S)-2-ethylmalonyl-CoA + NADP+  (cytosol)
   Genes: G-10363 or G-54993

83. _RXN_16391
   (2S)-2-ethylmalonyl-CoA => (2R)-ethylmalonyl-CoA  (cytosol)
   Genes: G-43891

84. _RXN_8958
   (2R)-ethylmalonyl-CoA => (2S)-methylsuccinyl-CoA  (cytosol)
   Genes: G-43890

85. _RXN_8959
   (2S)-methylsuccinyl-CoA + ETF-Oxidized + H+ => 2-methylfumaroyl-CoA + ETF-Reduced  (cytosol)
   Genes: G-43889

86. _RXN_8960
   2-methylfumaroyl-CoA + H2O <=> L-erythro-3-methylmalyl-CoA  (cytosol)
   Genes: G-10358 or G-12550 or G-15079

87. _RXN_8961
   L-erythro-3-methylmalyl-CoA <=> Glyoxylate + Propanoyl-CoA  (cytosol)
   Genes: G-10359 or G-10372 or G-12545 or G-54992

88. _SERINE__GLYOXYLATE_AMINOTRANSFERASE_RXN
   Glyoxylate + L-Serine <=> Hydroxypyruvate + Glycine  (cytosol)
   Genes: G-3301 or G-3286

89. _GLYOHMETRANS_RXN
   Glycine + 5,10-Methylenetetrahydrofolate + H2O <=> L-Serine + 5,6,7,8-Tetrahydrofolate  (cytosol)
   Genes: G-162 or G-3267 or G-3321 or G-6541 or YBR263W or YLR058C or AT4G37930 or HS00049 or HS01069 or EG10408

90. _SERINE_GLYOXYLATE_AMINOTRANSFERASE_RXN
   Glyoxylate + L-Serine <=> Glycine + Hydroxypyruvate  (cytosol)
   Genes: G-3301 or G-3286 or AGT1

91. _GCVMULTI_RXN
   Glycine + NAD+ + 5,6,7,8-Tetrahydrofolate => Ammonia + CO2 + 5,10-Methylenetetrahydrofolate + NADH  (cytosol)
   Genes: EG10543 or EG11810 or EG10371 or EG11442 or G-9891 or G-9892 or G-9893 or G-9894 or AT2G35370 or AT2G35120 or HS06771 or HS07223 or HS00622 or HS01727 Closed in the default model.

92. _THYMIDYLATESYN_RXN
   DUMP + 5,10-Methylenetetrahydrofolate => 7,8-Dihydrofolate + DTMP  (cytosol)
   Genes: G-15526 or G-7081 or G-11142 or G185E-7013 or HS11096 or EG11002

93. _DIHYDROFOLATEREDUCT_RXN
   7,8-Dihydrofolate + NADPH + H+ => 5,6,7,8-Tetrahydrofolate + NADP+  (cytosol)
   Genes: G-215 or G-7081 or G-15526 or HS17108 or HS09699 or G6862 or EG10326

94. _3_CH3_2_OXOBUTANOATE_OH_CH3_XFER_RXN
   3-Methyl-2-oxobutanoate + 5,10-Methylenetetrahydrofolate + H2O <=> 2-Dehydropantoate + 5,6,7,8-Tetrahydrofolate  (cytosol)
   Genes: AT2G46110 or AT3G61530 or YBR176W or EG11675

95. _2_DEHYDROPANTOATE_REDUCT_RXN
   H+ + 2-Dehydropantoate + NADPH <=> (R)-Pantoate + NADP+  (cytosol)
   Genes: G-16015 or EG10495 or G6239

96. _PANTOATE_BETA_ALANINE_LIG_RXN
   Beta-Alanine + (R)-Pantoate + ATP => H+ + (R)-Pantothenate + Diphosphate + AMP  (cytosol)
   Genes: G-7143 or AT5G48840 or YIL145C or EG11746

97. _PANTOTHENATE_KIN_RXN
   (R)-Pantothenate + ATP <=> H+ + D-4'-Phosphopantothenate + ADP  (cytosol)
   Genes: AT1G60440 or AT4G32180 or YDR531W or HS07852 or HS04372 or HS13177 or HS08249 or HP0862 or EG10922

98. _P_PANTOCYSLIG_RXN
   D-4'-Phosphopantothenate + L-Cysteine + CTP => H+ + N-((R)-4-Phosphopantothenoyl)-L-cysteine + Diphosphate + CMP  (cytosol)
   Genes: EG10004

99. _P_PANTOCYSDECARB_RXN
   H+ + N-((R)-4-Phosphopantothenoyl)-L-cysteine => (2R)-2-Hydroxy-N-(3-((2-mercaptoethyl)amino)-3-oxopropyl)-3,3-dimethyl-4-(phosphonooxy)butanamide + CO2  (cytosol)
   Genes: AT3G18030 or YKR072C or YOR054C or YKL088W or HS13735 or EG10004

100. _PANTEPADENYLYLTRAN_RXN
   H+ + (2R)-2-Hydroxy-N-(3-((2-mercaptoethyl)amino)-3-oxopropyl)-3,3-dimethyl-4-(phosphonooxy)butanamide + ATP => Dephospho-CoA + Diphosphate  (cytosol)
   Genes: AT2G18250 or YGR277C or HS00931 or EG11190

101. _DEPHOSPHOCOAKIN_RXN
   Dephospho-CoA + ATP => H+ + CoA + ADP  (cytosol)
   Genes: AT2G27490 or YDR196C or HS00931 or EG12312

102. _RXN_2881
   Formaldehyde + 5,6,7,8-Tetrahydrofolate => 5,10-Methylenetetrahydrofolate + H2O  (cytosol)

103. _15120_RXN
   5,10-Methylenetetrahydrofolate + H+ + NADH <=> 5-Methyltetrahydrofolate + NAD+  (cytosol)
   Genes: AT3G59970 or AT2G44160 or G-34525 or G-34526 or G-34527 or G-34524 or G-34521 or G-34520 or EG10585

104. _HOMOCYSMETB12_RXN
   5-Methyltetrahydrofolate + L-Homocysteine => L-Methionine + 5,6,7,8-Tetrahydrofolate  (cytosol)
   Genes: G-80661 or G-80662 or G-80663 or G-7001 or G18NG-11090 or HS04076 or G-58242 or EG10587

105. _RXN_16165
   formylmethionine tRNA + L-Methionine + ATP <=> L-methionyl-tRNAfmet + Diphosphate + AMP  (cytosol)
   Genes: EG10586

106. _METHIONINE__TRNA_LIGASE_RXN
   TRNA(Met) + L-Methionine + ATP <=> L-Methionyl-tRNA (Met) + Diphosphate + AMP  (cytosol)
   Genes: EG10586

107. _S_ADENMETSYN_RXN
   ATP + L-Methionine + H2O <=> (S)-S-adenosyl-L-methionine + Phosphate + Diphosphate  (cytosol)
   Genes: YLR180W or YDR502C or AT1G02500 or G-6542 or G-9126 or G-10634 or G-11129 or HP0197 or HS07715 or HS09847 or HS00531 or EG10589

108. _HEMN_RXN
   Coproporphyrinogen III + 2 (S)-S-adenosyl-L-methionine => 2 CO2 + 2 5'-Deoxyadenosine + 2 L-Methionine + Protoporphyrinogen IX  (cytosol)
   Genes: G-44425 or EG11836

109. _RXN_10620
   (S)-S-adenosyl-L-methionine + De-hypoxanthine futalosine <=> Cyclic de-hypoxanthine futalosine + L-Methionine + 5'-Deoxyadenosine + H+  (cytosol)
   Genes: G-11331 or G-17732 or G-17740 or G-17741 or G-17744

110. _PYRIMSYN1_RXN
   (S)-S-adenosyl-L-methionine + 5-Aminoimidazole ribonucleotide <=> 4-Amino-2-methyl-5-phosphomethylpyrimidine + 5'-Deoxyadenosine + L-Methionine + Formate + Carbon monoxide + 3 H+  (cytosol)
   Genes: AT2G29630 or G-11356 or BSU08790 or EG11585

111. _PYRIMSYN3_RXN
   4-Amino-2-methyl-5-phosphomethylpyrimidine + ATP <=> 2-Methyl-4-amino-5-hydroxymethylpyrimidine diphosphate + ADP  (cytosol)
   Genes: AT1G22940 or BSU11710 or G3O-33466 or G3O-34143 or G7135

112. _RXN_12611
   (2R,5Z)-4-methyl-5-[2-(phosphonatooxy)ethylidene]-2,5-dihydro-1,3-thiazole-2-carboxylate + 2-Methyl-4-amino-5-hydroxymethylpyrimidine diphosphate + 2 H+ <=> Thiamin monophosphate + CO2 + Diphosphate  (cytosol)
   Genes: EG11586

113. _THI_P_KIN_RXN
   Thiamin monophosphate + ATP => Thiamine diphosphate + ADP  (cytosol)
   Genes: BSU05900 or G6234

114. _BM_Cofactors
   1.615e-07 Thiamine diphosphate [cytosol] + 1.615e-07 Riboflavin [cytosol] + 6.3e-11 Adenosylcobalamin [cytosol] + 2.2e-07 Ubiquinol [intramembrane] + 3.38667e-07 CoA [cytosol] + 2.2e-07 FMN [cytosol] + 2.21e-07 10-Formyltetrahydrofolate [cytosol] + 2.21e-07 FAD [cytosol] + 2.2e-07 Reduced glutathione [cytosol] + 2.23e-07 2-Octaprenylphenol [cytosol] + 2.23e-07 5,10-Methylenetetrahydrofolate [cytosol] + 2.23e-07 Pyridoxal 5'-phosphate [cytosol] + 2.21e-07 (S)-S-adenosyl-L-methionine [cytosol] + 2.23e-07 5,6,7,8-Tetrahydrofolate [cytosol] + 1e-07 Menaquinol [intramembrane] + 2.2e-07 Protoheme [cytosol] => Cofactors [cytosol]

115. _BIOMASS
   0.73224 Amino_Acids + 0.73224 FAME + 0.73224 Phospholipids + 0.73224 Intracellular_Metabolites + 0.73224 Cofactors + 0.73224 Peptidoglycan + 0.73224 RNA + 0.73224 DNA + 0.73224 Ectoine + 0.73224 Carbohydrates + 0.0063 ATP + 0.0063 H2O + 0.001 NADPH + 0.002 NADH => biomass + 0.0063 ADP + 0.0063 Phosphate + 0.00772769 H+ + 0.001 NADP+ + 0.002 NAD+  (cytosol)

116. _RXN_15732
   2 Fe4S4(+) + 6-hydroxymethyl dihydropterin + A(H2) + 2 1-{4-[(6S,6aR,7R)-3-amino-6,7-dimethyl-1-oxo-1,2,5,6,6a,7-hexahydroimidazo[1,5-f]pteridin-8(9H)-yl]phenyl}-1-deoxy-5-O-(5-O-{[(1S)-1,3-dicarboxypropoxy](hydroxy)phosphoryl}-alpha-D-ribofuranosyl)-D-ribitol + 2 (S)-S-adenosyl-L-methionine <=> 2 Fe4S4(2+) + A + 2 5'-Deoxyadenosine + 2 7,8-dihydromethanopterin + 2 2-amino-6-[1-hydroxyethyl]-7-methyl-7,8-dihydropterin + 2 L-Methionine  (cytosol)
   Genes: G-34504

117. _R221_RXN
   1-Octanol + A <=> Octanal + A(H2)  (cytosol)
   Genes: G-111

118. _R222_RXN
   Octanal + NAD+ + H2O => Octanoate (n-C8:0) + NADH + 2 H+  (cytosol)
   Genes: HS01061 or HS06992 or G-112

119. _R223_RXN
   Octanoate (n-C8:0) + ATP + CoA <=> Octanoyl-CoA (n-C8:0CoA) + AMP + Diphosphate  (cytosol)
   Genes: G-113 or G-14690 or YER015W

120. _RXN_13613
   Octanoyl-CoA (n-C8:0CoA) + Malonyl-[acyl-carrier protein] + H+ => 3-Oxodecanoyl-[acyl-carrier protein] + CO2 + CoA  (cytosol)
   Genes: G-15305

121. _RXN_9228
   2-methoxy-3-methyl-6-all-trans-heptaprenyl-1,4-benzoquinol + O2 + A(H2) <=> 2-heptaprenyl-3-methyl-5-hydroxy-6-methoxy-1,4-benzoquinol + H2O + A  (cytosol)

122. _RXN_9243
   2-methoxy-3-methyl-6-all-trans-nonaprenyl-1,4-benzoquinol + O2 + A(H2) <=> 3-demethylubiquinol-9 + H2O + A  (cytosol)
   Genes: G-10591 or G-10592

123. _RXN_9236
   2-decaprenyl-6-methoxy-3-methyl-1,4-benzoquinol + O2 + A(H2) <=> 2-decaprenyl-5-hydroxy-6-methoxy-3-methyl-1,4-benzoquinol + H2O + A  (cytosol)
   Genes: HS09521 or G-55031

124. _RXN_12104
   an epoxyqueuosine at position 34 of a tRNA containing GUN anticodon + A(H2) <=> a queuosine34 in tRNA + A + H2O  (cytosol)
   Genes: G12WB-675 or HP0100 or G7843

125. _OCTAPRENYL_METHYL_METHOXY_BENZOQ_OH_RXN
   2-Octaprenyl-3-methyl-6-methoxy- 1,4-benzoquinol + O2 + A(H2) <=> 2-Octaprenyl-3-methyl-5-hydroxy-6-methoxy-1,4-benzoquinol + H2O + A  (cytosol)
   Genes: G-55024 or G6365

126. _RXN_15198
   Tyramine + A + H2O => 4-Hydroxyphenylacetaldehyde + A(H2) + Ammonia  (cytosol)

127. _RXN_15339
   a trans-delta20-39-hydroxy-40-methyl-C60:1-[acp] + A <=> a trans-delta20-39-oxo-40-methyl-C60:1-[acp] + A(H2)  (cytosol)
   Genes: G185E-4279

128. _RXN_15338
   a cis-delta21-39-hydroxy-40-methyl-C59:1-[acp] + A <=> a cis-delta21-39-oxo-40-methyl-C59:1-[acp] + A(H2)  (cytosol)
   Genes: G185E-4279

129. _RXN1G_1530
   3-oxo-C87-trans-keto-mycolate-pks13 + A(H2) <=> C87-trans-keto-mycolate-pks13 + A  (cytosol)
   Genes: G185E-6745

130. _RXN1G_1529
   3-oxo-C86-cis-keto-mycolate-pks13 + A(H2) <=> C86-cis-keto-mycolate-pks13 + A  (cytosol)
   Genes: G185E-6745

131. _RXN1G_1528
   3-oxo-C86-trans-methoxy-mycolate-pks13 + A(H2) <=> C86-trans-methoxy-mycolate-pks13 + A  (cytosol)
   Genes: G185E-6745

132. _RXN1G_1527
   3-oxo-C85-cis-methoxy-mycolate-pks13 + A(H2) <=> C85-cis-methoxy-mycolate-pks13 + A  (cytosol)
   Genes: G185E-6745

133. _RXN1G_1486
   3-oxo-C78-alpha-mycolate-pks13 + A(H2) <=> C78-alpha-mycolate-pks13 + A  (cytosol)
   Genes: G185E-6745

134. _RXN_6081
   (S)-2-Acetolactate + A + H+ => Diacetyl + CO2 + A(H2)  (cytosol)

135. _RXN_11036
   Diacetyl + NADH + H+ => R Acetoin + NAD+  (cytosol)
   Genes: YAL060W

136. _RR_BUTANEDIOL_DEHYDROGENASE_RXN
   R Acetoin + NADH + H+ <=> (2R,3R)-butane-2,3-diol + NAD+  (cytosol)
   Genes: YAL060W

137. _RXN_11035
   R Acetoin + NADH + H+ <=> (2R,3S)-butane-2,3-diol + NAD+  (cytosol)
   Genes: G-6713 or G-17774

138. _RXN_11034
   (3S)-3-hydroxybutan-2-one + NADH + H+ <=> (2R,3S)-butane-2,3-diol + NAD+  (cytosol)
   Genes: YAL060W

139. _RXN_11032
   Diacetyl + NADH + H+ => (3S)-3-hydroxybutan-2-one + NAD+  (cytosol)
   Genes: G-6713 or G-6763 or G-17774 or EG12133

140. _SS_BUTANEDIOL_DEHYDROGENASE_RXN
   (3S)-3-hydroxybutan-2-one + NADH + H+ <=> (2S,3S)-butane-2,3-diol + NAD+  (cytosol)
   Genes: G-6763 or G-6731 or G-17774

141. _RXN_11738
   2-hydroxy-3-sulfopropanoic acid + A <=> 3spyr + A(H2)  (cytosol)
   Genes: G-12225

142. _RXN_11737
   3spyr + L-Glutamate => L-Cysteate + 2-Oxoglutarate  (cytosol)
   Genes: G-12235 or G-12236

143. _GABATRANSAM_RXN
   4-Aminobutanoate + 2-Oxoglutarate <=> Succinic semialdehyde + L-Glutamate  (cytosol)
   Genes: G-8992 or HS02477 or YGR019W or G-11472 or G6646 or EG10361

144. _GLUTAMATE_N_ACETYLTRANSFERASE_RXN
   L-Glutamate + N2-Acetyl-L-ornithine => N-Acetyl-L-glutamate + Ornithine  (cytosol)
   Genes: G-289 or YMR062C

145. _ORNITHINE_CYCLODEAMINASE_RXN
   Ornithine => L-Proline + Ammonia  (cytosol)
   Genes: G-44138 or G-9007

146. _PROLINE__TRNA_LIGASE_RXN
   TRNA(Pro) + L-Proline + ATP <=> L-Prolyl-tRNA(Pro) + Diphosphate + AMP  (cytosol)
   Genes: EG10770

147. _PROLINE_RACEMASE_RXN
   L-Proline => (2R)-pyrrolidine-2-carboxylic acid  (cytosol)
   Genes: G-9587

148. _12141_RXN
   (2R)-pyrrolidine-2-carboxylic acid + a PrdC protein with thiol/selenol residues <=> 5-Aminopentanoate + a PrdC protein with a selenide-sulfide bridge  (cytosol)
   Genes: G-88 or G-320

149. _BM_Amino_Acids
   0.000475423 L-Alanine + 0.000225199 L-Arginine + 0.000236767 L-Asparagine + 0.000279267 1-deoxy-1-(N6-lysino)-D-fructose + 4.5895e-05 L-Cysteine + 0.000416293 L-Glutamate + 0.000178292 L-Glutamine + 9.11846e-05 L-Histidine + 0.000469657 Glycine + 0.00024788 L-Isoleucine + 0.000364381 L-Leucine + 0.000263043 L-Lysine + 0.000183731 L-Phenylalanine + 0.000206267 L-Proline + 0.000221448 L-Serine + 0.000253423 L-Threonine + 7.34606e-05 L-Tryptophan + 0.000130224 L-Tyrosine + 0.000350543 L-Valine => Amino_Acids  (cytosol)

150. _ORNITHINE_GLU_AMINOTRANSFERASE_RXN
   Ornithine + 2-Oxoglutarate <=> L-Glutamate + L-Glutamate 5-semialdehyde  (cytosol)
   Genes: G-277 or G-5882 or HS00832 or YLR438W or G-8985 or G-14643 or AT5G46180

151. _R101_RXN
   L-Aspartate 4-semialdehyde + L-Glutamate => L-2,4-Diaminobutanoate + 2-Oxoglutarate  (cytosol)
   Genes: G-130 or G-18 or G-11721 or G-11911 or G-12135 or G-58273

152. _RXN_7751
   (2S,3S)-2-amino-3-methylbutanedioate + 2-Oxoglutarate <=> L-Glutamate + (2S)-2-methyl-3-oxobutanedioic acid  (cytosol)

153. _GLYCINE_AMINOTRANSFERASE_RXN
   Glyoxylate + L-Glutamate => Glycine + 2-Oxoglutarate  (cytosol)
   Genes: AGT1 or AT1G23310 or AT1G70580

154. _RXN_12912
   2-Oxoglutarate + Aminated-Amine-Donors <=> L-Glutamate + Deaminated-Amine-Donors  (cytosol)

155. _GLUTAMATE_DEHYDROGENASE_RXN
   L-Glutamate + H2O + NAD+ => 2-Oxoglutarate + Ammonia + NADH + H+  (cytosol)
   Genes: G-8963 or G-8964 or AT5G18170 or AT5G07440 or YDL215C Closed in the default model.

156. _2OXOGLUTARATEDEH_RXN
   2-Oxoglutarate + CoA + NAD+ => Succinyl-CoA + CO2 + NADH  (cytosol)
   Genes: EG10979 or EG10980 or EG10543 or HS01727 or HS04324 or HS02832 or SYNPCC7942_1198

157. _HOMSUCTRAN_RXN
   L-Homoserine + Succinyl-CoA => O-Succinyl-L-homoserine + CoA  (cytosol)
   Genes: EG10581

158. _O_SUCCHOMOSERLYASE_RXN
   O-Succinyl-L-homoserine + L-Cysteine => L-Cystathionine + Succinate + H+  (cytosol)
   Genes: HP0106 or YJR130C or EG10582

159. _RXN_15131
   L-Cystathionine <=> 2amac + L-Homocysteine  (cytosol)

160. _RXN_15124
   2amac <=> 2-iminiopropanoate  (cytosol)
   Genes: G-6543 or HS05952 or HS06616 or EG10990 or G7624 or EG10930 or EG11623 or AT4G23600 or G-7984 or HS04050 or G7622 or EG10193 or EG10192 or EG11005 or G-17745 or EG10249 or G-7983 or HS06422 or G-11453 or G-12196 or G-12230 or EG10564 or EG10583 or G7038 or YGL184C or G-58293 or YFR055W or AT3G57050

161. _RXN_15127
   2-iminiopropanoate + H2O => Pyruvate + Ammonia  (cytosol)
   Genes: STM4458

162. _DLACTDEHYDROGNAD_RXN
   Pyruvate + NADH + H+ => D-Lactate + NAD+  (cytosol)
   Genes: G-6662 or G-9945 or G-11851 or GIO2-1460 or G592

163. _PYRUVFORMLY_RXN
   Pyruvate + CoA => Formate + Acetyl-CoA  (cytosol)
   Genes: G-9371 or G-9974 or G-15453 or EG10701 or G7627

164. _CITSYN_RXN
   Acetyl-CoA + H2O + Oxaloacetate => Citrate + CoA + H+  (cytosol)
   Genes: HP0026 or G185E-5050 or HS00768 or G-12149 or AT2G44350 or G-12552 or G-15977 or YPR001W or EG10402

165. _ACONITATEDEHYDR_RXN
   Citrate <=> Cis-Aconitate + H2O  (cytosol)
   Genes: G185E-5659 or G-10385 or G-10384 or G-12154 or AT4G35830 or HS02077 or HS04597 or YLR304C or EG12316 or EG11325

166. _ACONITATEHYDR_RXN
   Cis-Aconitate + H2O <=> (+)-threo-isocitric acid  (cytosol)
   Genes: G185E-5659 or AT4G35830 or HS04597 or HS02077 or YLR304C or EG12316 or EG11325

167. _ATP_CITRATE_PRO_S__LYASE_RXN
   Citrate + CoA + ATP <=> Oxaloacetate + Acetyl-CoA + Phosphate + ADP  (cytosol)
   Genes: G-9209 or G-9208 or AT5G49460 or AT1G10670 or HS05535

168. _ACETALD_DEHYDROG_RXN
   Acetyl-CoA + NADH + H+ <=> Acetaldehyde + CoA + NAD+  (cytosol)
   Genes: G-80416 or G-101 or G-521 or G-8866 or G-9793 or GIO2-535 or STM2463 or EG10031 or M014 or G7285

169. _ALCOHOL_DEHYDROG_RXN
   Acetaldehyde + NADH + H+ <=> Ethanol + NAD+  (cytosol)
   Genes: HS08983 or G-8608 or G-9977 or G-11534 or G-11535 or G-11540 or G-101 or G-14976 or GIO2-535 or YOL086C or YMR303C or YMR083W or YBR145W or G18NG-9876 or STM2461 or EG10031 or G6775

170. _R141_RXN
   Acetylen + H2O <=> Acetaldehyde  (cytosol)
   Genes: G-10130

171. _RXN0_5507
   (2R,3S)-3-(2-amino-4-oxo-3,4,7,8-tetrahydropteridin-6-yl)-2,3-dihydroxypropyl tetrahydrogen triphosphate + H2O <=> Acetaldehyde + 6-carboxy-5,6,7,8-tetrahydropterin + Inorganic triphosphate + 2 H+  (cytosol)
   Genes: BSU13730 or G7431

172. _MHPELY_RXN
   (4S)-4-hydroxy-2-ketopentanoate <=> Acetaldehyde + Pyruvate  (cytosol)
   Genes: G-2484 or G-8863 or G-520 or G-9791 or G6205

173. _RXN_21316
   5-deoxyribulose 1-phosphate <=> Dihydroxyacetone phosphate + Acetaldehyde  (cytosol)
   Genes: G-80669 or G-80668

174. _TRIOSEPISOMERIZATION_RXN
   Dihydroxyacetone phosphate <=> Glyceraldehyde 3-phosphate  (cytosol)
   Genes: G-401 or G-221 or G-199 or G-9174 or AT3G55440 or G-9939 or G-9940 or G-11104 or G-11158 or HS03441 or EG11015

175. _GAPOXNPHOSPHN_RXN
   Glyceraldehyde 3-phosphate + Phosphate + NAD+ <=> H+ + 3-Phospho-D-glyceroyl phosphate + NADH  (cytosol)
   Genes: G-222 or G-200 or G-6981 or G-9865 or AT3G26650 or G-125 or G-9973 or G-10014 or G-14646 or HS03433 or HS02793 or EG10367

176. _PHOSGLYPHOS_RXN
   3-Phospho-D-glyceroyl phosphate + ADP <=> 3-Phospho-D-glycerate + ATP  (cytosol)
   Genes: G-399 or G-221 or G-201 or G-17677 or G-126 or G-10015 or HS10215 or HS02359 or EG10703

177. _PGLYCDEHYDROG_RXN
   3-Phospho-D-glycerate + NAD+ <=> H+ + 3-Phosphohydroxypyruvate + NADH  (cytosol)
   Genes: G-7941 or AT1G17745 or HS01776 or G-58360 or EG10944

178. _PSERTRANSAM_RXN
   L-Glutamate + 3-Phosphohydroxypyruvate <=> O-Phospho-L-serine + 2-Oxoglutarate  (cytosol)
   Genes: G-7964 or AT4G35630 or G-12236 or G-12235 or HS05946 or G-58361 or EG10946

179. _RFFTRANS_RXN
   DTDP-4-dehydro-6-deoxy-D-glucose + L-Glutamate <=> UIVJXHWSIFBBCY-FQLHZTMTSA-M + 2-Oxoglutarate  (cytosol)
   Genes: EG11456

180. _RXN_15007
   L-Glutamate + LysW-L-glutamate 5-semialdehyde <=> LysW-L-ornithine + 2-Oxoglutarate  (cytosol)
   Genes: G-17815

181. _GLUTDEHYD_RXN
   H+ + Ammonia + 2-Oxoglutarate + NADPH => L-Glutamate + H2O + NADP+  (cytosol)
   Genes: G-135 or YOR375C or YAL062W or G-10249 or EG10404 or EG10403 or EG10372

182. _RXN_7737
   (2S)-2,3,4,5-tetrahydropyridine-2,6-dicarboxylate + L-Glutamate + H2O + H+ => LL-2,6-Diaminoheptanedioate + 2-Oxoglutarate  (cytosol)
   Genes: AT4G33680 or G-12008

183. _PSERTRANSAMPYR_RXN
   2-Oxo-3-hydroxy-4-phosphobutanoate + L-Glutamate <=> O-Phospho-4-hydroxy-L-threonine + 2-Oxoglutarate  (cytosol)
   Genes: HS05946 or EG10946

184. _TYROSINE_AMINOTRANSFERASE_RXN
   L-Tyrosine + 2-Oxoglutarate <=> 3-(4-Hydroxyphenyl)pyruvate + L-Glutamate  (cytosol)
   Genes: HS06761 or G-9315 or G-11537 or YGL202W or G-27194 or YHR137W or G-58769 or G-272 or EG11040 or EG10096

185. _METHYLASPARTATE_MUTASE_RXN
   L-Glutamate <=> (2S,3S)-2-amino-3-methylbutanedioate  (cytosol)
   Genes: G-681 or G-682 or G-9243 or G-12546 or G-12547

186. _GLURS_RXN
   TRNA (Glu) + L-Glutamate + ATP => L-Glutamyl-tRNA(Glu) + Diphosphate + AMP  (cytosol)
   Genes: G-10660 or G-10739 or EG10407

187. _GLUTRNAREDUCT_RXN
   L-Glutamyl-tRNA(Glu) + NADPH + H+ => L-Glutamate 1-semialdehyde + NADP+ + TRNA (Glu)  (cytosol)
   Genes: AT1G09940 or AT1G58290 or EG10427

188. _GSAAMINOTRANS_RXN
   L-Glutamate 1-semialdehyde => 5-Amino-4-oxopentanoate  (cytosol)
   Genes: AT5G63570 or G-10076 or EG10432

189. _PORPHOBILSYNTH_RXN
   2 5-Amino-4-oxopentanoate => Porphobilinogen + H+ + 2 H2O  (cytosol)
   Genes: G-9030 or G-10084 or HS07501 or EG10428

190. _OHMETHYLBILANESYN_RXN
   4 Porphobilinogen + H2O => 4 Ammonia + Hydroxymethylbilane  (cytosol)
   Genes: AT5G08280 or G-9032 or HS07607 or EG10429

191. _UROGENIIISYN_RXN
   Hydroxymethylbilane <=> Uroporphyrinogen III + H2O  (cytosol)
   Genes: AT2G26540 or HS07569 or EG10430

192. _UROGENDECARBOX_RXN
   4 H+ + Uroporphyrinogen III => 4 CO2 + Coproporphyrinogen III  (cytosol)
   Genes: G-9033 or G-9152 or G-11371 or HS04993 or BSU10120 or EG11543

193. _RXN0_1461
   Coproporphyrinogen III + O2 + 2 H+ => 2 CO2 + Protoporphyrinogen IX + 2 H2O  (cytosol)
   Genes: G-9034 or AT1G03475 or G-9144 or HS01369 or EG12189

194. _PROTOPORGENOXI_RXN
   3 O2 + Protoporphyrinogen IX => 3 Hydrogen peroxide + Protoporphyrin  (cytosol)
   Genes: AT4G01690 or G-9139 or HS07011 or G-15222 or EG11485

195. _PROTOHEMEFERROCHELAT_RXN
   Protoporphyrin + Fe2+ => Protoheme + 2 H+  (cytosol)
   Genes: G-9035 or G-14831 or HS00891 or G7266 or EG11735 or EG10431

196. _UROPORIIIMETHYLTRANSA_RXN
   (S)-S-adenosyl-L-methionine + Uroporphyrinogen III <=> H+ + S-Adenosyl-L-homocysteine + 3,3',3'',3'''-[(12S,13S)-3,8,13,17-tetrakis(carboxymethyl)-13-methyl-5,10,12,13,20,24-hexahydroporphyrin-2,7,12,18-tetrayl]tetrapropanoic acid  (cytosol)
   Genes: G-508 or G-9411 or STM3477 or G3O-32035 or EG10188